D-Glutamine and D-glutamate metabolism in [Clostridium] sp. 2789STDY5834924 (metagenomic species pangenome msp_0906)
Subsystem of Gut microbiome atlas model msp_0906, a genome-scale metabolic model of [Clostridium] sp. 2789STDY5834924 (metagenomic species pangenome msp_0906). It holds 4 reactions.
The model file names no subsystems; reactions are grouped by the subsystem or pathway that their identifiers have in BiGG, VMH, KEGG or MetaCyc, so a group may be only a fragment of its pathway.

1. L-Glutamate racemase, EC 5.1.1.3
   L-Glutamate <-> D-Glutamate  (cytosol)

2. UDP-N-acetylmuramoyl-L-alanine:D-glutamate ligase(ADP-forming), EC 6.3.2.9
   ATP + D-Glutamate + UDP-N-acetylmuramoyl-L-alanine -> ADP + Phosphate + H+ + UDP-N-acetylmuramoyl-L-alanyl-D-glutamate  (cytosol)

3. D-Glutamine amidohydrolase, EC 3.5.1.2, 3.5.1.35, 3.5.1.38
   H2O + D-Glutamine -> NH3 + D-Glutamate  (cytosol)

4. UDP-N-acetylmuramate:L-alanine ligase (ADP-forming), EC 6.3.2.8
   ATP + L-Alanine + UDP-MurNAc -> ADP + Phosphate + H+ + UDP-N-acetylmuramoyl-L-alanine  (cytosol)